Pseudomonas putida KT2440 merged with RP_model_1_4 (brsynth/rptools): metacyc:mevalonate pathway III (archaea)
Organism: Pseudomonas putida KT2440
3 reactions and 4 genes.

1. R43732CB3_1, EC 2.3.1.9
   CoA + acetoacetyl-CoA -> 2 acetyl-CoA  (cytoplasm)
   Genes: FADA_PSEPK or Q88KS4_PSEPK
   Rhea 21036, 21037; KEGG R00238; MetaNetX MNXR95194

2. R43732CB3_2, EC 2.3.1.9
   CoA + acetoacetyl-CoA <-> 2 acetyl-CoA  (cytoplasm)
   Genes: Q88L84_PSEPK
   Rhea 21036, 21037; KEGG R00238; MetaNetX MNXR95194

3. R4D22A370, EC 5.3.3.2
   dimethylallyl diphosphate <-> isopentenyl diphosphate  (cytoplasm)
   Genes: Q88QC9_PSEPK
   Rhea 23284, 23285; KEGG R01123; MetaNetX MNXR100796

Genes: FADA_PSEPK, Q88KS4_PSEPK, Q88L84_PSEPK, Q88QC9_PSEPK